De Novo Triacylglycerol Biosynthesis TG(18:1(11Z)/20:5(5Z,8Z,11Z,14Z,17Z)/22:5(7Z,10Z,13Z,16Z,19Z)) (SMP0075077, PW076093)

Organism: Bos taurus
Category: Metabolic

Description
A triglyceride (TG, triacylglycerol, TAG, or triacylglyceride) is an ester derived from glycerol and three fatty acids. Triglycerides are the main constituents of body fat in humans and other animals, as well as vegetable fat. They are also present in the blood to enable the bidirectional transference of adipose fat and blood glucose from the liver, and are a major component of human skin oils (Wikipedia). De novo biosynthesis of triglycerides is also known as the phosphatidic acid pathway, and it is mainly associated with the liver and adipose tissue. All membrane-localized enzymes are coloured dark green in the image. First, dihydroxyacetone phosphate (or glycerone phosphate) from glycolysis is used by the cytosolic enzyme glycerol-3-phosphate dehydrogenase [NAD(+)] to synthesize sn-glycerol 3-phosphate. Second, the mitochondrial outer membrane enzyme glycerol-3-phosphate acyltransferase esterifies an acyl-group to the sn-1 position of sn-glycerol 3-phosphate to form 1-acyl-sn-glycerol 3-phosphate (lysophosphatidic acid or LPA). The next three steps are localized to the endoplasmic reticulum membrane. The enzyme 1-acyl-sn-glycerol-3-phosphate acyltransferase converts LPA into phosphatidic acid (1,2-diacyl-sn-glycerol 3-phosphate) by esterifying an acyl-group to the sn-2 position of the glycerol backbone. Next, magnesium-dependent phosphatidate phosphatase catalyzes the conversion of phosphatidic acid into diacylglycerol. Last, the enzyme diacylglycerol O-acyltransferase synthesizes triacylglycerol from diacylglycerol and a fatty acyl-CoA.

Steps
1. NADH + Dihydroxyacetone phosphate + Hydrogen Ion => NAD + Glycerol 3-phosphate; catalysed by Glycerol-3-phosphate dehydrogenase [NAD(+)], cytoplasmic (GPD1)
2. Glycerol 3-phosphate + cis-Vaccenoyl-CoA => Coenzyme A + LPA(18:1(11Z)/0:0); catalysed by Dihydroxyacetone phosphate acyltransferase (GNPAT)
3. Transport: LPA(18:1(11Z)/0:0) [Mitochondrial Outer Membrane] => LPA(18:1(11Z)/0:0) [Endoplasmic Reticulum Membrane]
4. Eicosapentaenoyl-CoA + LPA(18:1(11Z)/0:0) => Coenzyme A + PA(18:1(11Z)/20:5(5Z,8Z,11Z,14Z,17Z)); catalysed by 1-acyl-sn-glycerol-3-phosphate acyltransferase alpha (AGPAT1)
5. Water + PA(18:1(11Z)/20:5(5Z,8Z,11Z,14Z,17Z)) => DG(18:1(11Z)/20:5(5Z,8Z,11Z,14Z,17Z)/0:0) + Phosphate; catalysed by Lipin 1 (LPIN1)
6. Clupanodonoyl-CoA + DG(18:1(11Z)/20:5(5Z,8Z,11Z,14Z,17Z)/0:0) => Coenzyme A + TG(18:1(11Z)/20:5(5Z,8Z,11Z,14Z,17Z)/22:5(7Z,10Z,13Z,16Z,19Z)); catalysed by Diacylglycerol O-acyltransferase 1 (DGAT1)

Linked pathways
Glycolysis via Dihydroxyacetone phosphate

Proteins
Glycerol-3-phosphate dehydrogenase [NAD(+)], cytoplasmic (GPD1, Q5EA88); Dihydroxyacetone phosphate acyltransferase (GNPAT, A4IF87); Lipin 1 (LPIN1, E1BPE8); Diacylglycerol O-acyltransferase 1 (DGAT1, Q8MK44); 1-acyl-sn-glycerol-3-phosphate acyltransferase alpha (AGPAT1, Q95JH2)

Metabolites
Clupanodonoyl-CoA; Coenzyme A; DG(18:1(11Z)/20:5(5Z,8Z,11Z,14Z,17Z)/0:0); Dihydroxyacetone phosphate; Eicosapentaenoyl-CoA; Glycerol 3-phosphate; Hydrogen Ion; LPA(18:1(11Z)/0:0); NAD; NADH; PA(18:1(11Z)/20:5(5Z,8Z,11Z,14Z,17Z)); Phosphate; TG(18:1(11Z)/20:5(5Z,8Z,11Z,14Z,17Z)/22:5(7Z,10Z,13Z,16Z,19Z)); Water; cis-Vaccenoyl-CoA